One subsystem of Arthrobacter_sp._FB24_SEED_model (yw595/SEED), a genome-scale metabolic model of Arthrobacter sp. FB24: 18 reactions and 15 genes.
The model file names no subsystems; reactions are grouped by the subsystem or pathway that their identifiers have in BiGG, VMH, KEGG or MetaCyc, so a group may be only a fragment of its pathway.

- Acetyl-CoA + Hexanoyl-CoA <-> CoA + 3-Oxooctanoyl-CoA in the cytosol. Hexanoyl-CoA:acetyl-CoA C-acyltransferase (EC 2.3.1.16), encoded by (peg.3377) or (peg.4508) or (peg.2510) or (peg.2476) or (peg.2016) or (peg.3665) or (peg.1508) or (peg.829).
- NAD + (S)-Hydroxyoctanoyl-CoA <-> NADH + H+ + 3-Oxooctanoyl-CoA in the cytosol. (S)-Hydroxyoctanoyl-CoA:NAD+ oxidoreductase (EC 1.1.1.35), encoded by (peg.2015) or (peg.1231).
- (S)-3-Hydroxytetradecanoyl-CoA <-> H2O + (2E)-Tetradecenoyl-CoA in the cytosol. (S)-3-Hydroxytetradecanoyl-CoA hydro-lyase (EC 4.2.1.17), encoded by (peg.2218) or (peg.2015) or (peg.772) or (peg.1425) or (peg.3608) or (peg.3664).
- NAD + (S)-3-Hydroxyhexadecanoyl-CoA <-> NADH + H+ + 3-Oxopalmitoyl-CoA in the cytosol. (S)-3-Hydroxyhexadecanoyl-CoA:NAD+ oxidoreductase (EC 1.1.1.35), encoded by (peg.2015) or (peg.1231).
- Acetyl-CoA + Myristoyl-CoA <-> CoA + 3-Oxopalmitoyl-CoA in the cytosol. myristoyl-CoA:acetylCoA C-myristoyltransferase (EC 2.3.1.16), encoded by (peg.3377) or (peg.4508) or (peg.2510) or (peg.2476) or (peg.2016) or (peg.3665) or (peg.1508) or (peg.829).
- Acetyl-CoA + Lauroyl-CoA <-> CoA + 3-Oxotetradecanoyl-CoA in the cytosol. Lauroyl-CoA:acetyl-CoA C-acyltransferase (EC 2.3.1.16), encoded by (peg.3377) or (peg.4508) or (peg.2510) or (peg.2476) or (peg.2016) or (peg.3665) or (peg.1508) or (peg.829).
- NAD + (S)-3-Hydroxytetradecanoyl-CoA <-> NADH + H+ + 3-Oxotetradecanoyl-CoA in the cytosol. (S)-3-Hydroxytetradecanoyl-CoA:NAD+ oxidoreductase (EC 1.1.1.35), encoded by (peg.2015) or (peg.1231).
- NAD + (S)-3-Hydroxydodecanoyl-CoA <-> NADH + H+ + 3-Oxododecanoyl-CoA in the cytosol. (S)-3-Hydroxydodecanoyl-CoA:NAD+ oxidoreductase (EC 1.1.1.35), encoded by (peg.2015) or (peg.1231).
- Acetyl-CoA + Decanoyl-CoA <-> CoA + 3-Oxododecanoyl-CoA in the cytosol. Decanoyl-CoA:acetyl-CoA C-acyltransferase (EC 2.3.1.16), encoded by (peg.3377) or (peg.4508) or (peg.2510) or (peg.2476) or (peg.2016) or (peg.3665) or (peg.1508) or (peg.829).
- NAD + (S)-Hydroxydecanoyl-CoA <-> NADH + H+ + 3-Oxodecanoyl-CoA in the cytosol. (S)-Hydroxydecanoyl-CoA:NAD+ oxidoreductase (EC 1.1.1.35), encoded by (peg.2015) or (peg.1231).
- Acetyl-CoA + Octanoyl-CoA <-> CoA + 3-Oxodecanoyl-CoA in the cytosol. Octanoyl-CoA:acetyl-CoA C-acyltransferase (EC 2.3.1.16), encoded by (peg.3377) or (peg.4508) or (peg.2510) or (peg.2476) or (peg.2016) or (peg.3665) or (peg.1508) or (peg.829).
- (S)-Hydroxyhexanoyl-CoA <-> H2O + (2E)-Hexenoyl-CoA in the cytosol. (S)-Hydroxyhexanoyl-CoA hydro-lyase (EC 4.2.1.17), encoded by (peg.2218) or (peg.2015) or (peg.772) or (peg.1425) or (peg.3608) or (peg.3664).
- (S)-Hydroxydecanoyl-CoA <-> H2O + (2E)-Decenoyl-CoA in the cytosol. (S)-Hydroxydecanoyl-CoA hydro-lyase (EC 4.2.1.17), encoded by (peg.2218) or (peg.2015) or (peg.772) or (peg.1425) or (peg.3608) or (peg.3664).
- Acetyl-CoA + Butyryl-CoA <-> CoA + 3-Oxohexanoyl-CoA in the cytosol. Acetyl-CoA:acetyl-CoA C-acetyltransferase (EC 2.3.1.9), encoded by (peg.3377) or (peg.4508) or (peg.3665) or (peg.1508) or (peg.2510) or (peg.2476) or (peg.3377) or (peg.4508) or (peg.2510) or (peg.2476) or (peg.2016) or (peg.3665) or (peg.1508) or (peg.829).
- NAD + (S)-Hydroxyhexanoyl-CoA <-> NADH + H+ + 3-Oxohexanoyl-CoA in the cytosol. (S)-Hydroxyhexanoyl-CoA:NAD+ oxidoreductase (EC 1.1.1.35), encoded by (peg.2015) or (peg.1231).
- (S)-3-Hydroxyhexadecanoyl-CoA <-> H2O + (2E)-Hexadecenoyl-CoA in the cytosol. (S)-3-Hydroxyhexadecanoyl-CoA hydro-lyase (EC 4.2.1.17), encoded by (peg.2218) or (peg.2015) or (peg.772) or (peg.1425) or (peg.3608) or (peg.3664).
- (S)-3-Hydroxydodecanoyl-CoA <-> H2O + (2E)-Dodecenoyl-CoA in the cytosol. (S)-3-Hydroxydodecanoyl-CoA hydro-lyase (EC 4.2.1.17), encoded by (peg.2218) or (peg.2015) or (peg.772) or (peg.1425) or (peg.3608) or (peg.3664).
- (S)-Hydroxyoctanoyl-CoA <-> H2O + (2E)-Octenoyl-CoA in the cytosol. (S)-Hydroxyoctanoyl-CoA hydro-lyase (EC 4.2.1.17), encoded by (peg.2218) or (peg.2015) or (peg.772) or (peg.1425) or (peg.3608) or (peg.3664).

Genes: peg.3377, peg.4508, peg.2510, peg.2476, peg.2016, peg.3665, peg.1508, peg.829, peg.2218, peg.2015, peg.772, peg.1425, peg.3608, peg.3664, peg.1231

Subsystem: Fatty acid elongation